One subsystem of EMBL GEMs Anaerotruncus colihominis DSM 17241, a genome-scale metabolic model of Anaerotruncus colihominis DSM 17241: 3 reactions and 2 genes.
The model file names no subsystems; reactions are grouped by the subsystem or pathway that their identifiers have in BiGG, VMH, KEGG or MetaCyc, so a group may be only a fragment of its pathway.

1. L-2,3,4,5-tetrahydrodipicolinate N2-acetyltransferase, EC 2.3.1.89
   Acetyl-CoA + H2O + 2,3,4,5-Tetrahydrodipicolinate -> CoA + N-Acetyl-L-2-amino-6-oxopimelate  (cytosol)
   Genes: NQ528_RS17995

2. E N-acetyl-L,L-diaminopimelate aminotransferase, EC 2.6.1.-
   L-Glutamate + N-Acetyl-L-2-amino-6-oxopimelate <-> 2-Oxoglutarate + N6-Acetyl-LL-2,6-diaminoheptanedioate  (cytosol)
   Genes: NQ528_RS17235

3. N-acetyl-L,L-diaminopimelate deacetylase, EC 3.5.1.47
   H2O + N6-Acetyl-LL-2,6-diaminoheptanedioate <-> LL-2,6-Diaminoheptanedioate + Acetate  (cytosol)

Genes: NQ528_RS17235, NQ528_RS17995

Subsystem: Lysine biosynthesis